Lipoic acid metabolism - Synechococcus sp. LA31
KEGG pathway synl00785
Organism: Synechococcus sp. LA31 (Prokaryotes > Bacteria > Cyanobacteriota > Synechococcus)
Derived from the reference map by orthology, which does not show that the pathway is active here.
Only part of this genome's gene assignments is listed here.
Class: Metabolism > Metabolism of cofactors and vitamins

[Pyruvate oxidation, pyruvate => acetyl-CoA (module M00307, complete in this genome)]
Step 1: Pyruvate + Thiamin diphosphate => 2-(alpha-Hydroxyethyl)thiamine diphosphate. Pyruvate + Thiamin diphosphate <=> 2-(alpha-Hydroxyethyl)thiamine diphosphate + CO2 (R00014, EC 1.2.4.1). Catalysed by pyruvate dehydrogenase E1 component subunit alpha: pdhA (KJJ24_00195); pyruvate dehydrogenase E1 component subunit beta: KJJ24_03650.
Step 2: 2-(alpha-Hydroxyethyl)thiamine diphosphate + Enzyme N6-(lipoyl)lysine <=> [Dihydrolipoyllysine-residue acetyltransferase] S-acetyldihydrolipoyllysine + Thiamin diphosphate (R03270, EC 1.2.4.1). Catalysed by pyruvate dehydrogenase E1 component subunit alpha: pdhA; pyruvate dehydrogenase E1 component subunit beta: KJJ24_03650.
Step 3: [Dihydrolipoyllysine-residue acetyltransferase] S-acetyldihydrolipoyllysine => Acetyl-CoA + Enzyme N6-(dihydrolipoyl)lysine. Acetyl-CoA + Enzyme N6-(dihydrolipoyl)lysine <=> CoA + [Dihydrolipoyllysine-residue acetyltransferase] S-acetyldihydrolipoyllysine (R02569, EC 2.3.1.12). Catalysed by pyruvate dehydrogenase E2 component (dihydrolipoyllysine-residue acetyltransferase): KJJ24_14795.
- Alternative to steps 1-3: Pyruvate => Acetyl-CoA. Pyruvate + CoA + NAD+ <=> Acetyl-CoA + CO2 + NADH + H+ (R00209, EC 1.2.1.104). Catalysed by pyruvate dehydrogenase E1 component subunit alpha: pdhA; pyruvate dehydrogenase E1 component subunit beta: KJJ24_03650; dihydrolipoyl dehydrogenase: lpdA (KJJ24_07925); pyruvate dehydrogenase E2 component (dihydrolipoyllysine-residue acetyltransferase): KJJ24_14795. Alternatively: 2 Reduced ferredoxin + Acetyl-CoA + CO2 + 2 H+ <=> 2 Oxidized ferredoxin + Pyruvate + CoA (R01196, EC 1.2.7.1). Catalysed by pyruvate-ferredoxin/flavodoxin oxidoreductase: nifJ (KJJ24_02780). Alternatively: Pyruvate + CoA + Oxidized flavodoxin <=> Acetyl-CoA + CO2 + Reduced flavodoxin (R10866, EC 1.2.8.1). Catalysed by pyruvate-ferredoxin/flavodoxin oxidoreductase: nifJ.
Step 4: Enzyme N6-(dihydrolipoyl)lysine <=> Enzyme N6-(lipoyl)lysine. Enzyme N6-(dihydrolipoyl)lysine + NAD+ <=> Enzyme N6-(lipoyl)lysine + NADH + H+ (R07618, EC 1.8.1.4). Catalysed by dihydrolipoyl dehydrogenase: lpdA.

[Lipoic acid biosynthesis, plants and bacteria, octanoyl-ACP => dihydrolipoyl-E2/H (module M00881, complete in this genome)]
Step 1: Octanoyl-[acp] => [Lipoyl-carrier protein E2]-N6-octanoyl-L-lysine. Octanoyl-[acp] + Lipoyl-carrier protein E2 <=> [Lipoyl-carrier protein E2]-N6-octanoyl-L-lysine + Acyl-carrier protein (R12427, EC 2.3.1.181). Catalysed by lipoyl(octanoyl) transferase: lipB (KJJ24_14780).
Step 2: [Lipoyl-carrier protein E2]-N6-octanoyl-L-lysine => Enzyme N6-(dihydrolipoyl)lysine. [Lipoyl-carrier protein E2]-N6-octanoyl-L-lysine + [Fe-S] cluster scaffold protein carrying a [4Fe-4S]2+ cluster + 2 S-Adenosyl-L-methionine + 2 Reduced [2Fe-2S] ferredoxin + 8 H+ <=> Enzyme N6-(dihydrolipoyl)lysine + [Fe-S] cluster scaffold protein + 2 Hydrogen sulfide + 4 Fe2+ + 2 L-Methionine + 2 5'-Deoxyadenosine + 2 Oxidized [2Fe-2S] ferredoxin (R12423, EC 2.8.1.8). Catalysed by lipoyl synthase: lipA (KJJ24_07010), lipA (KJJ24_09950).
Step 3: From the substrate of step 1: Octanoyl-[acp] => [Glycine cleavage system H]-N6-octanoyl-L-lysine. Octanoyl-[acp] + Glycine cleavage system H <=> [Glycine cleavage system H]-N6-octanoyl-L-lysine + Acyl-carrier protein (R12428, EC 2.3.1.181). Catalysed by lipoyl(octanoyl) transferase: lipB.
Step 4: [Glycine cleavage system H]-N6-octanoyl-L-lysine => Dihydrolipoylprotein. [Glycine cleavage system H]-N6-octanoyl-L-lysine + [Fe-S] cluster scaffold protein carrying a [4Fe-4S]2+ cluster + 2 S-Adenosyl-L-methionine + 2 Reduced [2Fe-2S] ferredoxin + 8 H+ <=> Dihydrolipoylprotein + [Fe-S] cluster scaffold protein + 2 Hydrogen sulfide + 4 Fe2+ + 2 L-Methionine + 2 5'-Deoxyadenosine + 2 Oxidized [2Fe-2S] ferredoxin (R12424, EC 2.8.1.8). Catalysed by lipoyl synthase: lipA.

[Glycine cleavage system (module M00621, complete in this genome)]
Step 1: Glycine + Lipoylprotein <=> [Protein]-S8-aminomethyldihydrolipoyllysine + CO2 (R03425, EC 1.4.4.2). Catalysed by glycine cleavage system P protein (glycine dehydrogenase): gcvP (KJJ24_12655).
Step 2: [Protein]-S8-aminomethyldihydrolipoyllysine + Tetrahydrofolate <=> Dihydrolipoylprotein + 5,10-Methylenetetrahydrofolate + Ammonia (R04125, EC 2.1.2.10). Catalysed by glycine cleavage system T protein (aminomethyltransferase): gcvT (KJJ24_12410).
Step 3: Dihydrolipoylprotein <=> Lipoylprotein. Dihydrolipoylprotein + NAD+ <=> Lipoylprotein + NADH + H+ (R03815, EC 1.8.1.4). Catalysed by dihydrolipoyl dehydrogenase: lpdA.
Step 4: From the substrate of step 2: Glycine + Tetrahydrofolate => Ammonia + 5,10-Methylenetetrahydrofolate. Glycine + Tetrahydrofolate + NAD+ <=> 5,10-Methylenetetrahydrofolate + Ammonia + CO2 + NADH + H+ (R01221, EC 1.4.1.27). Catalysed by glycine cleavage system P protein (glycine dehydrogenase): gcvP; dihydrolipoyl dehydrogenase: lpdA; glycine cleavage system T protein (aminomethyltransferase): gcvT; glycine cleavage system H protein: gcvH (KJJ24_12650).

[Further reactions]
- (R)-Lipoate => Lipoyl-AMP. ATP + (R)-Lipoate <=> Diphosphate + Lipoyl-AMP (R07770, EC 6.3.1.20). Catalysed by lipoate---protein ligase: KJJ24_02470.
- Octanoic acid => [Lipoyl-carrier protein E2]-N6-octanoyl-L-lysine. ATP + Octanoic acid + Lipoyl-carrier protein E2 <=> [Lipoyl-carrier protein E2]-N6-octanoyl-L-lysine + AMP + Diphosphate (R12429, EC 6.3.1.20). Catalysed by lipoate---protein ligase: KJJ24_02470.
- (R)-Lipoate => Lipoylprotein. ATP + (R)-Lipoate + Glycine cleavage system H <=> Lipoylprotein + AMP + Diphosphate (R12433, EC 6.3.1.20). Catalysed by lipoate---protein ligase: KJJ24_02470.
- Dihydrolipoate => Dihydrolipoyl-AMP. ATP + Dihydrolipoate <=> Dihydrolipoyl-AMP + Diphosphate (R12434). Catalysed by lipoate---protein ligase: KJJ24_02470.
- (R)-Lipoate => Enzyme N6-(lipoyl)lysine. ATP + (R)-Lipoate + Lipoyl-carrier protein E2 <=> Enzyme N6-(lipoyl)lysine + AMP + Diphosphate (R12449, EC 6.3.1.20). Catalysed by lipoate---protein ligase: KJJ24_02470.

[Modules complete in this genome]
- Glycine cleavage system (M00621)
- Pyruvate oxidation, pyruvate => acetyl-CoA (M00307)
- Lipoic acid biosynthesis, plants and bacteria, octanoyl-ACP => dihydrolipoyl-E2/H (M00881)
